Dioxin degradation in Rhodospirillum centenum (strain ATCC 51521 / SW)
Subsystem of Path2Models BMID000000141563, a genome-scale metabolic model of Rhodospirillum centenum (strain ATCC 51521 / SW). It holds 2 reactions.
The model assigns no subsystems; reactions are grouped by the KEGG pathway of their KEGG reaction, so a group may be only a fragment of its pathway. Arrows are two-way because the pipeline did not curate directions.

reaction | equation | compartment | EC | gene rule | PMID
MNXR59375_i: 4-Oxalocrotonate carboxy-lyase | H(+) + (3E)-2-oxohex-3-enedioate <=> CO(2) + 2-Hydroxy-2,4-pentadienoate | intracellular | 4.1.1.77 | - | -
MNXR353_i: acetaldehyde:NAD+ oxidoreductase (CoA-acetylating) | H(+) + NADH(2-) + acetyl-CoA(4-) <=> CoA + acetaldehyde + NAD(+) | intracellular | 1.2.1.10 | - | -